Path2Models BMID000000140936: Valine, leucine and isoleucine degradation
Organism: Leptospira borgpetersenii serovar Hardjo-bovis (strain L550)
20 reactions and 20 genes.
The model assigns no subsystems; reactions are grouped by the KEGG pathway of their KEGG reaction, so a group may be only a fragment of its pathway. Arrows are two-way because the pipeline did not curate directions.

reaction | equation | compartment | EC | gene rule | PMID
MNXR341_i: Acetyl-CoA:acetyl-CoA C-acetyltransferase | CoA + acetoacetyl-CoA(4-) <-> 2 acetyl-CoA(4-) | intracellular | 2.3.1.16, 2.3.1.9 | LBL_0162 or LBL_0209 or LBL_2507 | -
MNXR2984_i: (S)-3-hydroxy-3-methylglutaryl-CoA acetoacetate-lyase (acetyl-CoA-forming) | acetoacetate + acetyl-CoA(4-) <-> (3S)-3-hydroxy-3-methylglutaryl-CoA(5-) | intracellular | 4.1.3.4 | LBL_2733 | -
MNXR54968_i: 3-methylbutanoyl-CoA:(acceptor) 2,3-oxidoreductase | H(+) + isovaleryl-CoA + FAD <-> H(+) + FADH2 + 3-methylbut-2-enoyl-CoA | intracellular | 1.3.8.4, 1.3.8.7, 1.3.99.10, 1.3.99.3 | LBL_0682 or LBL_0211 or LBL_1801 | -
MNXR5605_i: 3-Hydroxyisopentyl-CoA hydro-lyase | H2O + 3-methylbut-2-enoyl-CoA <-> 3-hydroxyisovaleryl-CoA | intracellular | 4.2.1.17 | LBL_2787 | -
MNXR1873_i: (2S,3S)-3-Hydroxy-2-methylbutanoyl-CoA hydro-liase | H2O + 2-methylbut-2-enoyl-CoA <-> (2S,3S)-3-hydroxy-2-methylbutanoyl-CoA(4-) | intracellular | 4.2.1.17 | LBL_2787 | -
MNXR3604_i: (R)-Methylmalonyl-CoA CoA-carbonylmutase | succinyl-CoA(5-) <-> (R)-methylmalonyl-CoA(5-) | intracellular | 5.4.99.2 | LBL_4142 or LBL_4143 | -
MNXR32870_i: (S)-3-Hydroxyisobutyryl-CoA hydro-lyase | H2O + methacrylyl-CoA <-> (S)-3-hydroxyisobutyryl-CoA | intracellular | 4.2.1.17 | LBL_2787 | -
MNXR59384_i: 2-methylpropanoyl-CoA:(acceptor) 2,3-oxidoreductase | AH2 + methacrylyl-CoA <-> isobutyryl-CoA + an oxidized electron acceptor | intracellular | 1.3.8.1, 1.3.8.7, 1.3.99.-, 1.3.99.12 | LBL_0211 or LBL_1801 | -
MNXR57763_i: (S)-2-methylbutanoyl-CoA:acceptor 2,3-oxidoreductase | AH2 + 2-methylbut-2-enoyl-CoA <-> 2-methylbutanoyl-CoA + an oxidized electron acceptor | intracellular | 1.3.8.1, 1.3.8.7, 1.3.99.12, 1.3.99.2, 1.3.99.3 | LBL_0211 or LBL_1801 | -
MNXR59455_i: (S)-2-methylbutanoyl-CoA:enzyme N6-(dihydrolipoyl)lysine S-(2-methylbutanoyl)transferase | dihydrolipoylprotein + 2-methylbutanoyl-CoA <-> CoA + [Dihydrolipoyllysine-residue (2-methylpropanoyl)transferase] S-(2-methylbutanoyl)dihydrolipoyllysine | intracellular | 2.3.1.168 | LBL_1013 or LBL_1389 or LBL_2121 | -
MNXR60448_i: R07604 | H(+) + [Dihydrolipoyllysine-residue (2-methylpropanoyl)transferase] S-(2-methylbutanoyl)dihydrolipoyllysine + Thiamine diphosphate <-> 2-Methyl-1-hydroxybutyl-TPP + Enzyme N6-(lipoyl)lysine | intracellular | 1.2.4.4 | LBL_1013 or LBL_1389 or LBL_2121 | -
MNXR60447_i: R07603 | 2 H(+) + (S)-3-methyl-2-oxovalerate + Thiamine diphosphate <-> CO(2) + 2-Methyl-1-hydroxybutyl-TPP | intracellular | 1.2.4.4 | LBL_1013 or LBL_1389 or LBL_2121 | -
MNXR60456_i: enzyme N6-(dihydrolipoyl)lysine:NAD+ oxidoreductase | H(+) + NADH(2-) + Enzyme N6-(lipoyl)lysine <-> dihydrolipoylprotein + NAD(+) | intracellular | 1.8.1.4 | LBL_1013 or LBL_1389 or LBL_2121 or LBL_2120 or LBL_2122 or LBL_1316 or LBL_1317 or LBL_1318 | -
MNXR15472_i: (S)-Methylmalonate semialdehyde:NAD+ oxidoreductase | H2O + NAD(+) + (S)-methylmalonate semialdehyde <-> 2 H(+) + NADH(2-) + methylmalonate(2-) | intracellular | 1.2.1.3 | LBL_2614 | -
MNXR5732_i: L-leucine:NAD+ oxidoreductase (deaminating) | H(+) + NADH(2-) + NH4(+) + 4-methyl-2-oxopentanoate <-> L-leucine zwitterion + H2O + NAD(+) | intracellular | 1.4.1.9 | LBL_0002 | -
MNXR31792_i: L-Leucine:2-oxoglutarate aminotransferase | 4-methyl-2-oxopentanoate + L-glutamate <-> L-leucine zwitterion + 2-oxoglutarate | intracellular | 2.6.1.42, 2.6.1.6, 2.6.1.67 | LBL_0002 | -
MNXR32586_i: L-Valine:2-oxoglutarate aminotransferase | 3-methyl-2-oxobutanoate + L-glutamate <-> L-valine zwitterion + 2-oxoglutarate | intracellular | 2.6.1.42, 2.6.1.6 | LBL_0002 | -
MNXR31743_i: L-Isoleucine:2-oxoglutarate aminotransferase | 2-oxoglutarate + L-isoleucine zwitterion <-> (S)-3-methyl-2-oxovalerate + L-glutamate | intracellular | 2.6.1.42, 2.6.1.67 | LBL_0002 | -
MNXR5949_i: L-Isoleucine:oxygen oxidoreductase (deaminating) | H2O + L-isoleucine zwitterion + dioxygen <-> NH4(+) + hydrogen peroxide + (S)-3-methyl-2-oxovalerate | intracellular | 1.4.3.2 | LBL_0002 | -
MNXR14818_i: L-Valine:NAD+ oxidoreductase(deaminating) | H(+) + NADH(2-) + NH4(+) + 3-methyl-2-oxobutanoate <-> L-valine zwitterion + H2O + NAD(+) | intracellular | 1.4.1.23, 1.4.1.9 | LBL_0002 | -

Genes: LBL_1013, LBL_1389, LBL_2121, LBL_2120, LBL_2122, LBL_1316, LBL_1317, LBL_1318, LBL_0162, LBL_0209, LBL_2507, LBL_2733, LBL_2787, LBL_0682, LBL_0211, LBL_1801, LBL_0002, LBL_4142, LBL_4143, LBL_2614